ecModel_batch (SysBioChalmers/EnzymeConstrained_humanModels): Metabolism of xenobiotics by cytochrome P450 (part 2 of 2)
Organism: Homo sapiens
315 reactions and 34 genes.

160. (No5) (HMR_7089No5)
   2.0276e-07 prot_P21266 [extracellular] + pmet_HMR_7089 [cytosol] => S-(2,2-dichloro-1-hydroxy)ethyl glutathione [cytosol]
   Genes: GSTM3

161. (No6) (HMR_7089No6)
   2.0276e-07 prot_O14880 [extracellular] + pmet_HMR_7089 [cytosol] => S-(2,2-dichloro-1-hydroxy)ethyl glutathione [cytosol]
   Genes: MGST3

162. (No7) (HMR_7089No7)
   2.0276e-07 prot_P78417 [extracellular] + pmet_HMR_7089 [cytosol] => S-(2,2-dichloro-1-hydroxy)ethyl glutathione [cytosol]
   Genes: GSTO1

163. (No8) (HMR_7089No8)
   2.0276e-07 prot_Q03013 [extracellular] + pmet_HMR_7089 [cytosol] => S-(2,2-dichloro-1-hydroxy)ethyl glutathione [cytosol]
   Genes: GSTM4

164. (No9) (HMR_7089No9)
   2.0276e-07 prot_O15217 [extracellular] + pmet_HMR_7089 [cytosol] => S-(2,2-dichloro-1-hydroxy)ethyl glutathione [cytosol]
   Genes: GSTA4

165. (No10) (HMR_7089No10)
   2.0276e-07 prot_Q9Y2Q3 [extracellular] + pmet_HMR_7089 [cytosol] => S-(2,2-dichloro-1-hydroxy)ethyl glutathione [cytosol]
   Genes: GSTK1

166. (No11) (HMR_7089No11)
   2.0276e-07 prot_P28161 [extracellular] + pmet_HMR_7089 [cytosol] => S-(2,2-dichloro-1-hydroxy)ethyl glutathione [cytosol]
   Genes: GSTM2

167. (arm) (arm_HMR_7100)
   2-bromoacetaldehyde + GSH => pmet_HMR_7100  (cytosol)
   Genes: MGST1 or GSTP1 or MGST2 or GSTM1 or GSTM3 or MGST3 or GSTO1 or GSTM4 or GSTA4 or GSTK1 or GSTM2

168. (No1) (HMR_7100No1)
   2.0276e-07 prot_P10620 [extracellular] + pmet_HMR_7100 [cytosol] => 2 H+ [cytosol] + hydrobromic acid [cytosol] + S-(formylmethyl)glutathione [cytosol]
   Genes: MGST1

169. (No2) (HMR_7100No2)
   2.0276e-07 prot_P09211 [extracellular] + pmet_HMR_7100 [cytosol] => 2 H+ [cytosol] + hydrobromic acid [cytosol] + S-(formylmethyl)glutathione [cytosol]
   Genes: GSTP1

170. (No3) (HMR_7100No3)
   2.0276e-07 prot_Q99735 [extracellular] + pmet_HMR_7100 [cytosol] => 2 H+ [cytosol] + hydrobromic acid [cytosol] + S-(formylmethyl)glutathione [cytosol]
   Genes: MGST2

171. (No4) (HMR_7100No4)
   2.0276e-07 prot_P09488 [extracellular] + pmet_HMR_7100 [cytosol] => 2 H+ [cytosol] + hydrobromic acid [cytosol] + S-(formylmethyl)glutathione [cytosol]
   Genes: GSTM1

172. (No5) (HMR_7100No5)
   2.0276e-07 prot_P21266 [extracellular] + pmet_HMR_7100 [cytosol] => 2 H+ [cytosol] + hydrobromic acid [cytosol] + S-(formylmethyl)glutathione [cytosol]
   Genes: GSTM3

173. (No6) (HMR_7100No6)
   2.0276e-07 prot_O14880 [extracellular] + pmet_HMR_7100 [cytosol] => 2 H+ [cytosol] + hydrobromic acid [cytosol] + S-(formylmethyl)glutathione [cytosol]
   Genes: MGST3

174. (No7) (HMR_7100No7)
   2.0276e-07 prot_P78417 [extracellular] + pmet_HMR_7100 [cytosol] => 2 H+ [cytosol] + hydrobromic acid [cytosol] + S-(formylmethyl)glutathione [cytosol]
   Genes: GSTO1

175. (No8) (HMR_7100No8)
   2.0276e-07 prot_Q03013 [extracellular] + pmet_HMR_7100 [cytosol] => 2 H+ [cytosol] + hydrobromic acid [cytosol] + S-(formylmethyl)glutathione [cytosol]
   Genes: GSTM4

176. (No9) (HMR_7100No9)
   2.0276e-07 prot_O15217 [extracellular] + pmet_HMR_7100 [cytosol] => 2 H+ [cytosol] + hydrobromic acid [cytosol] + S-(formylmethyl)glutathione [cytosol]
   Genes: GSTA4

177. (No10) (HMR_7100No10)
   2.0276e-07 prot_Q9Y2Q3 [extracellular] + pmet_HMR_7100 [cytosol] => 2 H+ [cytosol] + hydrobromic acid [cytosol] + S-(formylmethyl)glutathione [cytosol]
   Genes: GSTK1

178. (No11) (HMR_7100No11)
   2.0276e-07 prot_P28161 [extracellular] + pmet_HMR_7100 [cytosol] => 2 H+ [cytosol] + hydrobromic acid [cytosol] + S-(formylmethyl)glutathione [cytosol]
   Genes: GSTM2

179. (arm) (arm_HMR_7103)
   1,2-dibromoethane + GSH => pmet_HMR_7103  (cytosol)
   Genes: MGST1 or GSTP1 or MGST2 or GSTT2B or GSTM1 or GSTM3 or MGST3 or GSTO1 or GSTM4 or GSTA4 or GSTK1 or GSTM2

180. (No1) (HMR_7103No1)
   2.0276e-07 prot_P10620 [extracellular] + pmet_HMR_7103 [cytosol] => glutathione episulfonium ion [cytosol] + 2 H+ [cytosol] + 2 hydrobromic acid [cytosol]
   Genes: MGST1

181. (No2) (HMR_7103No2)
   2.0276e-07 prot_P09211 [extracellular] + pmet_HMR_7103 [cytosol] => glutathione episulfonium ion [cytosol] + 2 H+ [cytosol] + 2 hydrobromic acid [cytosol]
   Genes: GSTP1

182. (No3) (HMR_7103No3)
   2.0276e-07 prot_Q99735 [extracellular] + pmet_HMR_7103 [cytosol] => glutathione episulfonium ion [cytosol] + 2 H+ [cytosol] + 2 hydrobromic acid [cytosol]
   Genes: MGST2

183. (No4) (HMR_7103No4)
   2.0276e-07 prot_P0CG30 [extracellular] + pmet_HMR_7103 [cytosol] => glutathione episulfonium ion [cytosol] + 2 H+ [cytosol] + 2 hydrobromic acid [cytosol]
   Genes: GSTT2B

184. (No5) (HMR_7103No5)
   2.0276e-07 prot_P09488 [extracellular] + pmet_HMR_7103 [cytosol] => glutathione episulfonium ion [cytosol] + 2 H+ [cytosol] + 2 hydrobromic acid [cytosol]
   Genes: GSTM1

185. (No6) (HMR_7103No6)
   2.0276e-07 prot_P21266 [extracellular] + pmet_HMR_7103 [cytosol] => glutathione episulfonium ion [cytosol] + 2 H+ [cytosol] + 2 hydrobromic acid [cytosol]
   Genes: GSTM3

186. (No7) (HMR_7103No7)
   2.0276e-07 prot_O14880 [extracellular] + pmet_HMR_7103 [cytosol] => glutathione episulfonium ion [cytosol] + 2 H+ [cytosol] + 2 hydrobromic acid [cytosol]
   Genes: MGST3

187. (No8) (HMR_7103No8)
   2.0276e-07 prot_P78417 [extracellular] + pmet_HMR_7103 [cytosol] => glutathione episulfonium ion [cytosol] + 2 H+ [cytosol] + 2 hydrobromic acid [cytosol]
   Genes: GSTO1

188. (No9) (HMR_7103No9)
   2.0276e-07 prot_Q03013 [extracellular] + pmet_HMR_7103 [cytosol] => glutathione episulfonium ion [cytosol] + 2 H+ [cytosol] + 2 hydrobromic acid [cytosol]
   Genes: GSTM4

189. (No10) (HMR_7103No10)
   2.0276e-07 prot_O15217 [extracellular] + pmet_HMR_7103 [cytosol] => glutathione episulfonium ion [cytosol] + 2 H+ [cytosol] + 2 hydrobromic acid [cytosol]
   Genes: GSTA4

190. (No11) (HMR_7103No11)
   2.0276e-07 prot_Q9Y2Q3 [extracellular] + pmet_HMR_7103 [cytosol] => glutathione episulfonium ion [cytosol] + 2 H+ [cytosol] + 2 hydrobromic acid [cytosol]
   Genes: GSTK1

191. (No12) (HMR_7103No12)
   2.0276e-07 prot_P28161 [extracellular] + pmet_HMR_7103 [cytosol] => glutathione episulfonium ion [cytosol] + 2 H+ [cytosol] + 2 hydrobromic acid [cytosol]
   Genes: GSTM2

192. (No2) (HMR_6995No2)
   2.8935e-08 prot_P09211 [extracellular] + pmet_HMR_6995 [cytosol] => benzo[a]pyrene-4,5-oxide [cytosol] + GSH [cytosol] + H+ [cytosol]
   Genes: GSTP1

193. (No3) (HMR_6995No3)
   2.8935e-08 prot_Q99735 [extracellular] + pmet_HMR_6995 [cytosol] => benzo[a]pyrene-4,5-oxide [cytosol] + GSH [cytosol] + H+ [cytosol]
   Genes: MGST2

194. (No4) (HMR_6995No4)
   2.8935e-08 prot_P09488 [extracellular] + pmet_HMR_6995 [cytosol] => benzo[a]pyrene-4,5-oxide [cytosol] + GSH [cytosol] + H+ [cytosol]
   Genes: GSTM1

195. (No5) (HMR_6995No5)
   2.8935e-08 prot_P21266 [extracellular] + pmet_HMR_6995 [cytosol] => benzo[a]pyrene-4,5-oxide [cytosol] + GSH [cytosol] + H+ [cytosol]
   Genes: GSTM3

196. (No6) (HMR_6995No6)
   2.8935e-08 prot_O14880 [extracellular] + pmet_HMR_6995 [cytosol] => benzo[a]pyrene-4,5-oxide [cytosol] + GSH [cytosol] + H+ [cytosol]
   Genes: MGST3

197. (No7) (HMR_6995No7)
   2.8935e-08 prot_P78417 [extracellular] + pmet_HMR_6995 [cytosol] => benzo[a]pyrene-4,5-oxide [cytosol] + GSH [cytosol] + H+ [cytosol]
   Genes: GSTO1

198. (No8) (HMR_6995No8)
   2.8935e-08 prot_Q03013 [extracellular] + pmet_HMR_6995 [cytosol] => benzo[a]pyrene-4,5-oxide [cytosol] + GSH [cytosol] + H+ [cytosol]
   Genes: GSTM4

199. (No9) (HMR_6995No9)
   2.8935e-08 prot_O15217 [extracellular] + pmet_HMR_6995 [cytosol] => benzo[a]pyrene-4,5-oxide [cytosol] + GSH [cytosol] + H+ [cytosol]
   Genes: GSTA4

200. (No10) (HMR_6995No10)
   2.8935e-08 prot_Q9Y2Q3 [extracellular] + pmet_HMR_6995 [cytosol] => benzo[a]pyrene-4,5-oxide [cytosol] + GSH [cytosol] + H+ [cytosol]
   Genes: GSTK1

201. (No11) (HMR_6995No11)
   2.8935e-08 prot_P28161 [extracellular] + pmet_HMR_6995 [cytosol] => benzo[a]pyrene-4,5-oxide [cytosol] + GSH [cytosol] + H+ [cytosol]
   Genes: GSTM2

202. (reversible) (No2) (HMR_6995_REVNo2)
   2.0276e-07 prot_P09211 [extracellular] + pmet_HMR_6995_REV [cytosol] => 4,5-dihydro-4-hydroxy-5-S-glutathionyl-benzo[a]pyrene [cytosol]
   Genes: GSTP1

203. (reversible) (No3) (HMR_6995_REVNo3)
   2.0276e-07 prot_Q99735 [extracellular] + pmet_HMR_6995_REV [cytosol] => 4,5-dihydro-4-hydroxy-5-S-glutathionyl-benzo[a]pyrene [cytosol]
   Genes: MGST2

204. (reversible) (No4) (HMR_6995_REVNo4)
   2.0276e-07 prot_P09488 [extracellular] + pmet_HMR_6995_REV [cytosol] => 4,5-dihydro-4-hydroxy-5-S-glutathionyl-benzo[a]pyrene [cytosol]
   Genes: GSTM1

205. (reversible) (No5) (HMR_6995_REVNo5)
   2.0276e-07 prot_P21266 [extracellular] + pmet_HMR_6995_REV [cytosol] => 4,5-dihydro-4-hydroxy-5-S-glutathionyl-benzo[a]pyrene [cytosol]
   Genes: GSTM3

206. (reversible) (No6) (HMR_6995_REVNo6)
   2.0276e-07 prot_O14880 [extracellular] + pmet_HMR_6995_REV [cytosol] => 4,5-dihydro-4-hydroxy-5-S-glutathionyl-benzo[a]pyrene [cytosol]
   Genes: MGST3

207. (reversible) (No7) (HMR_6995_REVNo7)
   2.0276e-07 prot_P78417 [extracellular] + pmet_HMR_6995_REV [cytosol] => 4,5-dihydro-4-hydroxy-5-S-glutathionyl-benzo[a]pyrene [cytosol]
   Genes: GSTO1

208. (reversible) (No8) (HMR_6995_REVNo8)
   2.0276e-07 prot_Q03013 [extracellular] + pmet_HMR_6995_REV [cytosol] => 4,5-dihydro-4-hydroxy-5-S-glutathionyl-benzo[a]pyrene [cytosol]
   Genes: GSTM4

209. (reversible) (No9) (HMR_6995_REVNo9)
   2.0276e-07 prot_O15217 [extracellular] + pmet_HMR_6995_REV [cytosol] => 4,5-dihydro-4-hydroxy-5-S-glutathionyl-benzo[a]pyrene [cytosol]
   Genes: GSTA4

210. (reversible) (No10) (HMR_6995_REVNo10)
   2.0276e-07 prot_Q9Y2Q3 [extracellular] + pmet_HMR_6995_REV [cytosol] => 4,5-dihydro-4-hydroxy-5-S-glutathionyl-benzo[a]pyrene [cytosol]
   Genes: GSTK1

211. (reversible) (No11) (HMR_6995_REVNo11)
   2.0276e-07 prot_P28161 [extracellular] + pmet_HMR_6995_REV [cytosol] => 4,5-dihydro-4-hydroxy-5-S-glutathionyl-benzo[a]pyrene [cytosol]
   Genes: GSTM2

212. (No2) (HMR_6994No2)
   2.1786e-05 prot_P04798 [extracellular] + pmet_HMR_6994 [cytosol] => benzo[a]pyrene-4,5-oxide [cytosol] + H2O [cytosol] + NADP+ [cytosol]
   Genes: CYP1A1

213. (arm) (arm_HMR_7001)
   H+ + NADPH + naphthalene + O2 => pmet_HMR_7001  (cytosol)
   Genes: CYP1B1 or CYP1A1

214. (No1) (HMR_7001No1)
   2.1786e-05 prot_Q16678 [extracellular] + pmet_HMR_7001 [cytosol] => (1R,2S)-naphthalene 1,2-oxide [cytosol] + H2O [cytosol] + NADP+ [cytosol]
   Genes: CYP1B1

215. (No1) (HMR_7004No1)
   (1R,2S)-naphthalene 1,2-oxide [cytosol] + H2O [cytosol] + 0.00020745 prot_P07099 [extracellular] => 1,2-dihydronaphthalene-1,2-diol [cytosol]
   Genes: EPHX1

216. (arm) (arm_HMR_7005)
   1,2-dihydronaphthalene-1,2-diol + NADP+ => pmet_HMR_7005  (cytosol)
   Genes: AKR1C2 or AKR1C1 or AKR1C3

217. (No1) (HMR_7005No1)
   1.1067e-06 prot_P52895 [extracellular] + pmet_HMR_7005 [cytosol] => H+ [cytosol] + NADPH [cytosol] + naphthalene-1,2-diol [cytosol]
   Genes: AKR1C2

218. (No2) (HMR_7005No2)
   0.00018275 prot_Q04828 [extracellular] + pmet_HMR_7005 [cytosol] => H+ [cytosol] + NADPH [cytosol] + naphthalene-1,2-diol [cytosol]
   Genes: AKR1C1

219. (No3) (HMR_7005No3)
   1.1067e-06 prot_P42330 [extracellular] + pmet_HMR_7005 [cytosol] => H+ [cytosol] + NADPH [cytosol] + naphthalene-1,2-diol [cytosol]
   Genes: AKR1C3

220. (No2) (HMR_7001No2)
   2.1786e-05 prot_P04798 [extracellular] + pmet_HMR_7001 [cytosol] => (1R,2S)-naphthalene 1,2-oxide [cytosol] + H2O [cytosol] + NADP+ [cytosol]
   Genes: CYP1A1

221. (arm) (arm_HMR_7002)
   H+ + NADPH + naphthalene + O2 => pmet_HMR_7002  (cytosol)
   Genes: CYP1B1 or CYP1A1

222. (No1) (HMR_7002No1)
   2.1786e-05 prot_Q16678 [extracellular] + pmet_HMR_7002 [cytosol] => (1S,2R)-naphthalene 1,2-oxide [cytosol] + H2O [cytosol] + NADP+ [cytosol]
   Genes: CYP1B1

223. (No1) (HMR_7014No1)
   (1S,2R)-naphthalene 1,2-oxide [cytosol] + H2O [cytosol] + 0.00020745 prot_P07099 [extracellular] => 1,2-dihydronaphthalene-1,2-diol [cytosol]
   Genes: EPHX1

224. (No2) (HMR_7002No2)
   2.1786e-05 prot_P04798 [extracellular] + pmet_HMR_7002 [cytosol] => (1S,2R)-naphthalene 1,2-oxide [cytosol] + H2O [cytosol] + NADP+ [cytosol]
   Genes: CYP1A1

225. (arm) (arm_HMR_7017)
   aflatoxin B1 + H+ + NADPH + O2 => pmet_HMR_7017  (cytosol)
   Genes: CYP1B1 or CYP1A1

226. (No1) (HMR_7017No1)
   2.1786e-05 prot_Q16678 [extracellular] + pmet_HMR_7017 [cytosol] => aflatoxin Q1 [cytosol] + H2O [cytosol] + NADP+ [cytosol]
   Genes: CYP1B1

227. (No2) (HMR_7017No2)
   2.1786e-05 prot_P04798 [extracellular] + pmet_HMR_7017 [cytosol] => aflatoxin Q1 [cytosol] + H2O [cytosol] + NADP+ [cytosol]
   Genes: CYP1A1

228. (arm) (arm_HMR_7021)
   aflatoxin B1 + H+ + NADPH + O2 => pmet_HMR_7021  (cytosol)
   Genes: CYP1B1 or CYP1A1

229. (No1) (HMR_7021No1)
   2.1786e-05 prot_Q16678 [extracellular] + pmet_HMR_7021 [cytosol] => aflatoxin B1-exo-8,9-epoxide [cytosol] + H2O [cytosol] + NADP+ [cytosol]
   Genes: CYP1B1

230. (No1) (HMR_7023No1)
   aflatoxin B1-exo-8,9-epoxide [cytosol] + H2O [cytosol] + 0.00020745 prot_P07099 [extracellular] => aflatoxin B1 diol [cytosol]
   Genes: EPHX1

231. HMR_7024
   aflatoxin B1 diol => aflatoxin B1 dialdehyde + H+  (cytosol)

232. (No1) (HMR_7025No1)
   aflatoxin B1 dialdehyde [cytosol] + 2 H+ [cytosol] + 3.858e-09 prot_O43488 [extracellular] => 1,2,3,4-tetrahydro-alpha,7-dihydroxy-beta-(hydroxymethyl)-9-methoxy-3,4-dioxocyclopenta[c][1]benzopyran-6-propanal [cytosol]
   Genes: AKR7A2

233. (No1) (HMR_7026No1)
   1,2,3,4-tetrahydro-alpha,7-dihydroxy-beta-(hydroxymethyl)-9-methoxy-3,4-dioxocyclopenta[c][1]benzopyran-6-propanal [cytosol] + 3 H+ [cytosol] + 3.858e-09 prot_O43488 [extracellular] => 6-[2,3-dihydroxy-1-(hydroxymethyl)propyl]-1,2-dihydro-7-hydroxy-9-methoxy-cyclopenta[c][1]benzopyran-3,4-dione [cytosol]
   Genes: AKR7A2

234. (No1) (HMR_7027No1)
   aflatoxin B1 dialdehyde [cytosol] + 2 H+ [cytosol] + 3.858e-09 prot_O43488 [extracellular] => alpha-(1,2-dihydroxyethyl)-1,2,3,4-tetrahydro-7-hydroxy-9-methoxy-3,4-dioxocyclopenta[c][1]benzopyran-6-acetaldehyde [cytosol]
   Genes: AKR7A2

235. (No1) (HMR_7028No1)
   alpha-(1,2-dihydroxyethyl)-1,2,3,4-tetrahydro-7-hydroxy-9-methoxy-3,4-dioxocyclopenta[c][1]benzopyran-6-acetaldehyde [cytosol] + 3 H+ [cytosol] + 3.858e-09 prot_O43488 [extracellular] => 6-[2,3-dihydroxy-1-(hydroxymethyl)propyl]-1,2-dihydro-7-hydroxy-9-methoxy-cyclopenta[c][1]benzopyran-3,4-dione [cytosol]
   Genes: AKR7A2

236. (No2) (HMR_7021No2)
   2.1786e-05 prot_P04798 [extracellular] + pmet_HMR_7021 [cytosol] => aflatoxin B1-exo-8,9-epoxide [cytosol] + H2O [cytosol] + NADP+ [cytosol]
   Genes: CYP1A1

237. (arm) (arm_HMR_7030)
   H+ + NADPH + O2 + trichloroethene => pmet_HMR_7030  (cytosol)
   Genes: CYP1B1 or CYP1A1

238. (No1) (HMR_7030No1)
   2.1786e-05 prot_Q16678 [extracellular] + pmet_HMR_7030 [cytosol] => H2O [cytosol] + NADP+ [cytosol] + TAG epoxide [cytosol]
   Genes: CYP1B1

239. (No2) (HMR_7030No2)
   2.1786e-05 prot_P04798 [extracellular] + pmet_HMR_7030 [cytosol] => H2O [cytosol] + NADP+ [cytosol] + TAG epoxide [cytosol]
   Genes: CYP1A1

240. (arm) (arm_HMR_7033)
   H+ + NADPH + O2 + trichloroethene => pmet_HMR_7033  (cytosol)
   Genes: CYP1B1 or CYP1A1

241. (No1) (HMR_7033No1)
   2.1786e-05 prot_Q16678 [extracellular] + pmet_HMR_7033 [cytosol] => chloral [cytosol] + H2O [cytosol] + NADP+ [cytosol]
   Genes: CYP1B1

242. HMR_7034
   chloral + H2O => chloral hydrate  (cytosol)

243. (arm) (arm_HMR_7035)
   chloral hydrate + NAD+ => pmet_HMR_7035  (cytosol)
   Genes: ALDH3B1 or ALDH3A1 or ALDH1A3

244. (No1) (HMR_7035No1)
   6.132e-06 prot_P43353 [extracellular] + pmet_HMR_7035 [cytosol] => 2 H+ [cytosol] + NADH [cytosol] + trichloroacetate [cytosol]
   Genes: ALDH3B1

245. (No2) (HMR_7035No2)
   6.132e-06 prot_P30838 [extracellular] + pmet_HMR_7035 [cytosol] => 2 H+ [cytosol] + NADH [cytosol] + trichloroacetate [cytosol]
   Genes: ALDH3A1

246. (No3) (HMR_7035No3)
   6.132e-06 prot_P47895 [extracellular] + pmet_HMR_7035 [cytosol] => 2 H+ [cytosol] + NADH [cytosol] + trichloroacetate [cytosol]
   Genes: ALDH1A3

247. (No1) (HMR_7038No1)
   chloral hydrate [cytosol] + H+ [cytosol] + NADH [cytosol] + 5.4466e-07 prot_P11766 [extracellular] => H2O [cytosol] + NAD+ [cytosol] + trichloroethanol [cytosol]
   Genes: ADH5

248. (arm) (arm_HMR_7036)
   H+ + 2 NADPH + 2 O2 + trichloroethanol => pmet_HMR_7036  (cytosol)
   Genes: CYP1B1 or CYP1A1

249. (No1) (HMR_7036No1)
   4.3573e-05 prot_Q16678 [extracellular] + pmet_HMR_7036 [cytosol] => 3 H2O [cytosol] + 2 NADP+ [cytosol] + trichloroacetate [cytosol]
   Genes: CYP1B1

250. (No2) (HMR_7036No2)
   4.3573e-05 prot_P04798 [extracellular] + pmet_HMR_7036 [cytosol] => 3 H2O [cytosol] + 2 NADP+ [cytosol] + trichloroacetate [cytosol]
   Genes: CYP1A1

251. (No2) (HMR_7033No2)
   2.1786e-05 prot_P04798 [extracellular] + pmet_HMR_7033 [cytosol] => chloral [cytosol] + H2O [cytosol] + NADP+ [cytosol]
   Genes: CYP1A1

252. (No1) (HMR_7052No1)
   7,12-dimethylbenz[a]anthracene [cytosol] + H+ [cytosol] + NADPH [cytosol] + O2 [cytosol] + 2.1786e-05 prot_Q16678 [extracellular] => 1a,11b-dihydro-4,9-dimethylbenz[a]anthra[3,4-b]oxirene [cytosol] + H2O [cytosol] + NADP+ [cytosol]
   Genes: CYP1B1

253. (No1) (HMR_7055No1)
   1a,11b-dihydro-4,9-dimethylbenz[a]anthra[3,4-b]oxirene [cytosol] + H2O [cytosol] + 0.00020745 prot_P07099 [extracellular] => trans-3,4-dihydro-3,4-dihydroxy-7,12-dimethylbenz[a]anthracene [cytosol]
   Genes: EPHX1

254. (arm) (arm_HMR_7056)
   H+ + NADPH + O2 + trans-3,4-dihydro-3,4-dihydroxy-7,12-dimethylbenz[a]anthracene => pmet_HMR_7056  (cytosol)
   Genes: CYP1B1 or CYP1A1

255. (No1) (HMR_7056No1)
   2.1786e-05 prot_Q16678 [extracellular] + pmet_HMR_7056 [cytosol] => (1aalpha,2beta,3alpha,11calpha)-1a,2,3,11c-tetrahydro-6,11-dimethylbenzo[6,7]phenanthro[3,4-b]oxirene-2,3-diol [cytosol] + H2O [cytosol] + NADP+ [cytosol]
   Genes: CYP1B1

256. (No2) (HMR_7056No2)
   2.1786e-05 prot_P04798 [extracellular] + pmet_HMR_7056 [cytosol] => (1aalpha,2beta,3alpha,11calpha)-1a,2,3,11c-tetrahydro-6,11-dimethylbenzo[6,7]phenanthro[3,4-b]oxirene-2,3-diol [cytosol] + H2O [cytosol] + NADP+ [cytosol]
   Genes: CYP1A1

257. (arm) (arm_HMR_7053)
   7,12-dimethylbenz[a]anthracene + H+ + NADPH + O2 => pmet_HMR_7053  (cytosol)
   Genes: CYP1B1 or CYP1A1

258. (No1) (HMR_7053No1)
   2.1786e-05 prot_Q16678 [extracellular] + pmet_HMR_7053 [cytosol] => 7-hydroxymethyl-12-methylbenz[a]anthracene [cytosol] + H2O [cytosol] + NADP+ [cytosol]
   Genes: CYP1B1

259. (No2) (HMR_7053No2)
   2.1786e-05 prot_P04798 [extracellular] + pmet_HMR_7053 [cytosol] => 7-hydroxymethyl-12-methylbenz[a]anthracene [cytosol] + H2O [cytosol] + NADP+ [cytosol]
   Genes: CYP1A1

260. (arm) (arm_HMR_7054)
   7,12-dimethylbenz[a]anthracene + H+ + NADPH + O2 => pmet_HMR_7054  (cytosol)
   Genes: CYP1B1 or CYP1A1

261. (No1) (HMR_7054No1)
   2.1786e-05 prot_Q16678 [extracellular] + pmet_HMR_7054 [cytosol] => 7,12-dimethylbenz[a]anthracene 5,6-oxide [cytosol] + H2O [cytosol] + NADP+ [cytosol]
   Genes: CYP1B1

262. (No1) (HMR_7058No1)
   7,12-dimethylbenz[a]anthracene 5,6-oxide [cytosol] + H2O [cytosol] + 0.00020745 prot_P07099 [extracellular] => trans-5,6-dihydro-5,6-dihydroxy-7,12-dimethylbenz[a]anthracene [cytosol]
   Genes: EPHX1

263. (No2) (HMR_7054No2)
   2.1786e-05 prot_P04798 [extracellular] + pmet_HMR_7054 [cytosol] => 7,12-dimethylbenz[a]anthracene 5,6-oxide [cytosol] + H2O [cytosol] + NADP+ [cytosol]
   Genes: CYP1A1

264. (arm) (arm_HMR_7059)
   4-(n-nitrosomethylamino)-1-(3-pyridyl)-1-butanone + H+ + NADPH => pmet_HMR_7059  (cytosol)
   Genes: AKR1C2 or CBR1 or CBR3 or AKR1C1 or AKR1C3

265. (No1) (HMR_7059No1)
   0.0036075 prot_P52895 [extracellular] + pmet_HMR_7059 [cytosol] => 4-(methylnitrosamino)-1-(3-pyridyl)-1-butanol [cytosol] + NADP+ [cytosol]
   Genes: AKR1C2

266. (No2) (HMR_7059No2)
   1.5518e-06 prot_P16152 [extracellular] + pmet_HMR_7059 [cytosol] => 4-(methylnitrosamino)-1-(3-pyridyl)-1-butanol [cytosol] + NADP+ [cytosol]
   Genes: CBR1

267. (No3) (HMR_7059No3)
   1.5518e-06 prot_O75828 [extracellular] + pmet_HMR_7059 [cytosol] => 4-(methylnitrosamino)-1-(3-pyridyl)-1-butanol [cytosol] + NADP+ [cytosol]
   Genes: CBR3

268. (No4) (HMR_7059No4)
   0.00019425 prot_Q04828 [extracellular] + pmet_HMR_7059 [cytosol] => 4-(methylnitrosamino)-1-(3-pyridyl)-1-butanol [cytosol] + NADP+ [cytosol]
   Genes: AKR1C1

269. (No5) (HMR_7059No5)
   0.0036075 prot_P42330 [extracellular] + pmet_HMR_7059 [cytosol] => 4-(methylnitrosamino)-1-(3-pyridyl)-1-butanol [cytosol] + NADP+ [cytosol]
   Genes: AKR1C3

270. (arm) (arm_HMR_7060)
   4-(n-nitrosomethylamino)-1-(3-pyridyl)-1-butanone + H+ + NADPH + O2 => pmet_HMR_7060  (cytosol)
   Genes: CYP1B1 or CYP1A1

271. (No1) (HMR_7060No1)
   2.1786e-05 prot_Q16678 [extracellular] + pmet_HMR_7060 [cytosol] => 4-[(hydroxymethyl)nitrosoamino]-1-(3-pyridinyl)-1-butanone [cytosol] + H2O [cytosol] + NADP+ [cytosol]
   Genes: CYP1B1

272. (No2) (HMR_7060No2)
   2.1786e-05 prot_P04798 [extracellular] + pmet_HMR_7060 [cytosol] => 4-[(hydroxymethyl)nitrosoamino]-1-(3-pyridinyl)-1-butanone [cytosol] + H2O [cytosol] + NADP+ [cytosol]
   Genes: CYP1A1

273. (No1) (HMR_7061No1)
   4-(n-nitrosomethylamino)-1-(3-pyridyl)-1-butanone [cytosol] + H+ [cytosol] + NADPH [cytosol] + O2 [cytosol] + 1.177e-05 prot_P05181 [extracellular] => 4-hydroxy-4-(methylnitrosoamino)-1-(3-pyridinyl)-1-butanone [cytosol] + H2O [cytosol] + NADP+ [cytosol]
   Genes: CYP2E1

274. (arm) (arm_HMR_7078)
   1-nitronaphthalene + 2 H+ + NADPH + O2 => pmet_HMR_7078  (cytosol)
   Genes: CYP1B1 or CYP1A1

275. (No1) (HMR_7078No1)
   2.1786e-05 prot_Q16678 [extracellular] + pmet_HMR_7078 [cytosol] => 1-nitronaphthalene-5,6-oxide [cytosol] + H2O [cytosol] + NADP+ [cytosol]
   Genes: CYP1B1

276. (No1) (HMR_7081No1)
   1-nitronaphthalene-5,6-oxide [cytosol] + H2O [cytosol] + 0.00020745 prot_P07099 [extracellular] => 1-nitro-5,6-dihydroxy-dihydronaphthalene [cytosol]
   Genes: EPHX1

277. (No2) (HMR_7078No2)
   2.1786e-05 prot_P04798 [extracellular] + pmet_HMR_7078 [cytosol] => 1-nitronaphthalene-5,6-oxide [cytosol] + H2O [cytosol] + NADP+ [cytosol]
   Genes: CYP1A1

278. (arm) (arm_HMR_7082)
   1-nitronaphthalene + 2 H+ + NADPH + O2 => pmet_HMR_7082  (cytosol)
   Genes: CYP1B1 or CYP1A1

279. (No1) (HMR_7082No1)
   2.1786e-05 prot_Q16678 [extracellular] + pmet_HMR_7082 [cytosol] => 1-nitronaphthalene-7,8-oxide [cytosol] + H2O [cytosol] + NADP+ [cytosol]
   Genes: CYP1B1

280. (No2) (HMR_7082No2)
   2.1786e-05 prot_P04798 [extracellular] + pmet_HMR_7082 [cytosol] => 1-nitronaphthalene-7,8-oxide [cytosol] + H2O [cytosol] + NADP+ [cytosol]
   Genes: CYP1A1

281. (arm) (arm_HMR_7088)
   1,1-dichloroethylene + H+ + NADPH + O2 => pmet_HMR_7088  (cytosol)
   Genes: CYP1B1 or CYP1A1

282. (No1) (HMR_7088No1)
   2.1786e-05 prot_Q16678 [extracellular] + pmet_HMR_7088 [cytosol] => 2,2-dichloroacetaldehyde [cytosol] + H2O [cytosol] + NADP+ [cytosol]
   Genes: CYP1B1

283. (No2) (HMR_7088No2)
   2.1786e-05 prot_P04798 [extracellular] + pmet_HMR_7088 [cytosol] => 2,2-dichloroacetaldehyde [cytosol] + H2O [cytosol] + NADP+ [cytosol]
   Genes: CYP1A1

284. (No1) (HMR_7099No1)
   1,2-dibromoethane [cytosol] + NADPH [cytosol] + O2 [cytosol] + 1.177e-05 prot_P05181 [extracellular] => 2-bromoacetaldehyde [cytosol] + H2O [cytosol] + hydrobromic acid [cytosol] + NADP+ [cytosol]
   Genes: CYP2E1

285. (arm) (arm_HMR_7688)
   PAPS + PNP => pmet_HMR_7688  (cytosol)
   Genes: SULT1A1 or SULT1A4 or SULT1A3

286. (No1) (HMR_7688No1)
   0.0022401 prot_P50225 [extracellular] + pmet_HMR_7688 [cytosol] => 4-nitrophenyl-sulfate [cytosol] + H+ [cytosol] + PAP [cytosol]
   Genes: SULT1A1

287. (No2) (HMR_7688No2)
   0.0022401 prot_P0DMN0 [extracellular] + pmet_HMR_7688 [cytosol] => 4-nitrophenyl-sulfate [cytosol] + H+ [cytosol] + PAP [cytosol]
   Genes: SULT1A4

288. (No3) (HMR_7688No3)
   0.0022401 prot_P0DMM9 [extracellular] + pmet_HMR_7688 [cytosol] => 4-nitrophenyl-sulfate [cytosol] + H+ [cytosol] + PAP [cytosol]
   Genes: SULT1A3

289. (No1) (HMR_8034No1)
   H+ [cytosol] + NADPH [cytosol] + O2 [cytosol] + PNP [cytosol] + 1.177e-05 prot_P05181 [extracellular] => 4-nitrocatechol [cytosol] + H2O [cytosol] + NADP+ [cytosol]
   Genes: CYP2E1

290. (arm) (arm_HMR_9569)
   4-nitrophenyl-phosphate + H2O => pmet_HMR_9569  (extracellular)
   Genes: ALDH3B1 or ACP2 or ACP1 or PXYLP1 or ACP6 or ALPP or ALDH1A3

291. (No1) (HMR_9569No1)
   5.2411e-06 prot_P43353 + pmet_HMR_9569 => Pi + PNP  (extracellular)
   Genes: ALDH3B1

292. (No2) (HMR_9569No2)
   1.1574e-06 prot_P11117 + pmet_HMR_9569 => Pi + PNP  (extracellular)
   Genes: ACP2

293. (No3) (HMR_9569No3)
   1.0767e-06 prot_P24666 + pmet_HMR_9569 => Pi + PNP  (extracellular)
   Genes: ACP1

294. (No4) (HMR_9569No4)
   2.8607e-07 prot_Q8TE99 + pmet_HMR_9569 => Pi + PNP  (extracellular)
   Genes: PXYLP1

295. (No5) (HMR_9569No5)
   1.1574e-06 prot_Q9NPH0 + pmet_HMR_9569 => Pi + PNP  (extracellular)
   Genes: ACP6

296. (No6) (HMR_9569No6)
   2.8607e-07 prot_P05187 + pmet_HMR_9569 => Pi + PNP  (extracellular)
   Genes: ALPP

297. (No7) (HMR_9569No7)
   5.2411e-06 prot_P47895 + pmet_HMR_9569 => Pi + PNP  (extracellular)
   Genes: ALDH1A3

298. HMR_7043
   bromobenzene-3,4-oxide => 4-bromophenol  (cytosol)

299. (No1) (HMR_7044No1)
   4-bromophenol [cytosol] + H+ [cytosol] + NADPH [cytosol] + O2 [cytosol] + 1.177e-05 prot_P05181 [extracellular] => 4-bromophenol-2,3-epoxide [cytosol] + H2O [cytosol] + NADP+ [cytosol]
   Genes: CYP2E1

300. (arm) (arm_HMR_7019)
   aflatoxin M1 + H+ + NADPH + O2 => pmet_HMR_7019  (cytosol)
   Genes: CYP1B1 or CYP1A1

301. (No1) (HMR_7019No1)
   2.1786e-05 prot_Q16678 [extracellular] + pmet_HMR_7019 [cytosol] => aflatoxin M1-8,9-epoxide [cytosol] + H2O [cytosol] + NADP+ [cytosol]
   Genes: CYP1B1

302. (reversible) (arm) (arm_HMR_7019_REV)
   aflatoxin M1-8,9-epoxide + H2O + NADP+ => pmet_HMR_7019_REV  (cytosol)
   Genes: CYP1B1 or CYP1A1

303. (reversible) (No1) (HMR_7019_REVNo1)
   2.2694e-06 prot_Q16678 [extracellular] + pmet_HMR_7019_REV [cytosol] => aflatoxin M1 [cytosol] + H+ [cytosol] + NADPH [cytosol] + O2 [cytosol]
   Genes: CYP1B1

304. (reversible) (No2) (HMR_7019_REVNo2)
   2.2694e-06 prot_P04798 [extracellular] + pmet_HMR_7019_REV [cytosol] => aflatoxin M1 [cytosol] + H+ [cytosol] + NADPH [cytosol] + O2 [cytosol]
   Genes: CYP1A1

305. (No2) (HMR_7019No2)
   2.1786e-05 prot_P04798 [extracellular] + pmet_HMR_7019 [cytosol] => aflatoxin M1-8,9-epoxide [cytosol] + H2O [cytosol] + NADP+ [cytosol]
   Genes: CYP1A1

306. (arm) (arm_HMR_7040)
   bromobenzene + H+ + NADPH + O2 => pmet_HMR_7040  (cytosol)
   Genes: CYP1B1 or CYP1A1

307. (No1) (HMR_7040No1)
   2.1786e-05 prot_Q16678 [extracellular] + pmet_HMR_7040 [cytosol] => bromobenzene-3,4-oxide [cytosol] + H2O [cytosol] + NADP+ [cytosol]
   Genes: CYP1B1

308. (No1) (HMR_7042No1)
   bromobenzene-3,4-oxide [cytosol] + H2O [cytosol] + 0.00020745 prot_P07099 [extracellular] => bromobenzene-3,4-dihydrodiol [cytosol]
   Genes: EPHX1

309. (No2) (HMR_7040No2)
   2.1786e-05 prot_P04798 [extracellular] + pmet_HMR_7040 [cytosol] => bromobenzene-3,4-oxide [cytosol] + H2O [cytosol] + NADP+ [cytosol]
   Genes: CYP1A1

310. (arm) (arm_HMR_7048)
   bromobenzene + H+ + NADPH + O2 => pmet_HMR_7048  (cytosol)
   Genes: CYP1B1 or CYP1A1

311. (No1) (HMR_7048No1)
   2.1786e-05 prot_Q16678 [extracellular] + pmet_HMR_7048 [cytosol] => bromobenzene-2,3-oxide [cytosol] + H2O [cytosol] + NADP+ [cytosol]
   Genes: CYP1B1

312. (reversible) (arm) (arm_HMR_7048_REV)
   bromobenzene-2,3-oxide + H2O + NADP+ => pmet_HMR_7048_REV  (cytosol)
   Genes: CYP1B1 or CYP1A1

313. (reversible) (No1) (HMR_7048_REVNo1)
   2.2694e-06 prot_Q16678 [extracellular] + pmet_HMR_7048_REV [cytosol] => bromobenzene [cytosol] + H+ [cytosol] + NADPH [cytosol] + O2 [cytosol]
   Genes: CYP1B1

314. (reversible) (No2) (HMR_7048_REVNo2)
   2.2694e-06 prot_P04798 [extracellular] + pmet_HMR_7048_REV [cytosol] => bromobenzene [cytosol] + H+ [cytosol] + NADPH [cytosol] + O2 [cytosol]
   Genes: CYP1A1

315. (No2) (HMR_7048No2)
   2.1786e-05 prot_P04798 [extracellular] + pmet_HMR_7048 [cytosol] => bromobenzene-2,3-oxide [cytosol] + H2O [cytosol] + NADP+ [cytosol]
   Genes: CYP1A1